output (mishakula-group/BioEMMA_article): 3-chlorocatechol degradation I (ortho)
Organism: an organism or community that the file does not name
13 reactions and 9 genes.

1. 4-Carboxymethylenebut-2-en-4-olide lactonohydrolase, EC 3.1.1.45
   H2O + 4-Carboxymethylenebut-2-en-4-olide → H+ + Maleylacetate  (cytosol)
   Genes: BJKHBEAE_03105

2. 3-oxoadipate:NAD+ oxidoreductase, EC 1.3.1.32
   H+ + NADH + Maleylacetate → NAD + 3-Oxoadipate  (cytosol)
   Genes: BJKHBEAE_00715 or BJKHBEAE_02900 or BJKHBEAE_02964 or BJKHBEAE_03328 or BJKHBEAE_03393 or BJKHBEAE_03969 or BJKHBEAE_04001 or BJKHBEAE_04169

3. 3-oxoadipate:NADP+ oxidoreductase, EC 1.3.1.32
   H+ + NADPH + Maleylacetate → NADP + 3-Oxoadipate  (cytosol)
   Genes: BJKHBEAE_00715 or BJKHBEAE_02900 or BJKHBEAE_02964 or BJKHBEAE_03328 or BJKHBEAE_03393 or BJKHBEAE_03969 or BJKHBEAE_04001 or BJKHBEAE_04169

4. 5-fluoromuconolactone lactonohydrolase, EC 3.1.1.45
   H2O + 5-Fluoromuconolactone ⇌ 2 H+ + Maleylacetate + F-  (cytosol)
   Genes: BJKHBEAE_03105

5. 4-fluoromuconolactone lactonohydrolase, EC 3.1.1.45
   H2O + 4-Fluoromuconolactone ⇌ 2 H+ + Maleylacetate + F-  (cytosol)
   Genes: BJKHBEAE_03105

6. Protoanemonin lactonohydrolase, EC 3.1.1.45
   H2O + Protoanemonin → H+ + cis-Acetylacrylate  (cytosol)
   Genes: BJKHBEAE_03105

7. rxn03801, EC 3.1.1.45
   H2O + cis-2-Chlorodienelactone → H+ + 2-Chloromaleylacetate  (cytosol)
   Genes: BJKHBEAE_03105

8. 4-carboxymethylenebut-2-en-4-olide lactonohydrolase, EC 3.1.1.45
   H2O + 2,5-Dichloro-carboxymethylenebut-2-en-4-olide → H+ + 2,5-Dichloro-4-oxohex-2-enedioate  (cytosol)
   Genes: BJKHBEAE_03105

9. 4-carboxymethylenebut-2-en-4-olide lactonohydrolase, EC 3.1.1.45
   H2O + trans-4-Carboxymethylenebut-2-en-4-olide → H+ + Maleylacetate  (cytosol)
   Genes: BJKHBEAE_03105

10. 2,3,5-trichlorodienelactone lactonohydrolase, EC 3.1.1.45
   H2O + 2,3,5-Trichlorodienelactone → H+ + 2,3,5-Trichloromaleylacetate  (cytosol)
   Genes: BJKHBEAE_03105

11. dienelactone hydrolase, EC 3.1.1.45
   H2O + 3-Chloro-2-methyldienelactone → H+ + 3-Chloro-2-methylmaleylacetate  (cytosol)
   Genes: BJKHBEAE_03105

12. dienelactone hydrolase, EC 3.1.1.45
   H2O + 2-Chloro-5-methyl-cis-dienelactone → H+ + 2-Chloro-5-methylmaleylacetate  (cytosol)
   Genes: BJKHBEAE_03105

13. maleylacetate reductase, EC 1.3.1.32
   H+ + NADH + 5-Methylmaleylacetate → NAD + 2-Methyl-3-oxoadipate  (cytosol)
   Genes: BJKHBEAE_00715 or BJKHBEAE_02900 or BJKHBEAE_02964 or BJKHBEAE_03328 or BJKHBEAE_03393 or BJKHBEAE_03969 or BJKHBEAE_04001 or BJKHBEAE_04169